One subsystem of Path2Models BMID000000140275, a genome-scale metabolic model of Thiobacillus denitrificans (strain ATCC 25259): 14 reactions and 5 genes.
The model assigns no subsystems; reactions are grouped by the KEGG pathway of their KEGG reaction, so a group may be only a fragment of its pathway. Arrows are two-way because the pipeline did not curate directions.

1. L-Phenylalanine:2-oxoglutarate aminotransferase, EC 2.6.1.1, 2.6.1.24, 2.6.1.42, 2.6.1.5, 2.6.1.57, 2.6.1.58, 2.6.1.60, 2.6.1.7, 2.6.1.9
   2-oxoglutarate + L-phenylalanine <=> keto-phenylpyruvate + L-glutamate  (intracellular)
   Genes: Tbd_0952 or Tbd_1712 or Tbd_1569

2. D-Phenylalanine:2-oxoglutarate aminotransferase, EC 2.6.1.21
   2-oxoglutarate + D-phenylalanine zwitterion <=> keto-phenylpyruvate + D-glutamate  (intracellular)
   Genes: Tbd_0267

3. L-phenylalanine:NAD+ oxidoreductase (deaminating), EC 1.4.1.20, 1.4.1.9
   H2O + NAD(+) + L-phenylalanine <=> H(+) + NADH(2-) + NH4(+) + keto-phenylpyruvate  (intracellular)
   Genes: Tbd_0952 or Tbd_1569 or Tbd_1712

4. trans-cinnamate,NADH:oxygen oxidoreductase (2,3-hydroxylating), EC 1.14.12.19
   H(+) + NADH(2-) + dioxygen + (2E)-3-phenylprop-2-enoate <=> (2E)-3-(cis-5,6-dihydroxycyclohexa-1,3-dien-1-yl)prop-2-enoate + NAD(+)  (intracellular)
   Genes: Tbd_0271

5. 3-phenylpropanoate,NADH:oxygen oxidoreductase (2,3-hydroxylating), EC 1.14.12.19
   H(+) + NADH(2-) + 3-phenylpropionate + dioxygen <=> 3-(cis-5,6-dihydroxycyclohexa-1,3-dienyl)propanoate + NAD(+)  (intracellular)
   Genes: Tbd_0271

6. (S)-3-hydroxyacyl-CoA:NAD+ oxidoreductase, EC 1.1.1.157, 1.1.1.35
   H(+) + NADH(2-) + 3-oxoadipyl-CoA(5-) <=> 3-hydroxyadipyl-CoA + NAD(+)  (intracellular)

7. acetaldehyde:NAD+ oxidoreductase (CoA-acetylating), EC 1.2.1.10
   H(+) + NADH(2-) + acetyl-CoA(4-) <=> CoA + acetaldehyde + NAD(+)  (intracellular)

8. L-Phenylalanine:oxygen oxidoreductase (deaminating), EC 1.4.3.2
   H2O + dioxygen + L-phenylalanine <=> NH4(+) + keto-phenylpyruvate + hydrogen peroxide  (intracellular)
   Genes: Tbd_0952 or Tbd_1569 or Tbd_1712

9. L-phenylalanine:pyruvate aminotransferase, EC 2.6.1.58
   pyruvate + L-phenylalanine <=> keto-phenylpyruvate + L-alanine zwitterion  (intracellular)
   Genes: Tbd_0952 or Tbd_1569 or Tbd_1712

10. 2-oxepin-2(3H)-ylideneacetyl-CoA hydrolyase, EC 3.7.1.16
   H2O + oxepin-CoA <=> 3-oxo-5,6-dehydrosuberyl-CoA semialdehyde  (intracellular)

11. 3-oxo-5,6-dehydrosuberyl-CoA semialdehyde:NADP+ oxidoreductase, EC 1.17.1.7
   H2O + 3-oxo-5,6-dehydrosuberyl-CoA semialdehyde + NADP(+) <=> 2 H(+) + 3-oxo-5,6-dehydrosuberyl-CoA + NADPH  (intracellular)

12. 2-(1,2-epoxy-1,2-dihydrophenyl)acetyl-CoA isomerase, EC 5.3.3.18
   oxepin-CoA <=> 2-(1,2-epoxy-1,2-dihydrophenyl)acetyl-CoA  (intracellular)

13. phenylacetyl-CoA:oxygen oxidoreductase (1,2-epoxidizing), EC 1.14.13.149
   H2O + 2-(1,2-epoxy-1,2-dihydrophenyl)acetyl-CoA + NADP(+) <=> H(+) + dioxygen + phenylacetyl-CoA(4-) + NADPH  (intracellular)

14. Phenylacetate:CoA ligase, EC 6.2.1.-, 6.2.1.30
   diphosphate(3-) + AMP + phenylacetyl-CoA(4-) <=> CoA + ATP + phenylacetate  (intracellular)

Subsystem: Phenylalanine metabolism